modelPP_Amylase (edkerk/pcSecYeastSpecies): Reactions with no subsystem (part 111 of 129)
Organism: Komagataella phaffii GS115
18092 reactions and 849 genes.

16242. PAS_FragB_0071_Post_translation_PSTA_sec_Ssa1_Ydj1_Snl1_complex
   H2O + ATP + PAS_FragB_0071_translocate_1 -> H+ + Phosphate + ADP + PAS_FragB_0071_translocate_2  (cytoplasm)

16243. PAS_FragB_0071_Post_translation_PSTA_sec_SEC61SEC63C_complex
   PAS_FragB_0071_translocate_2 -> PAS_FragB_0071_translocate_3  (cytoplasm)

16244. PAS_chr1-1_0011_Post_translation_PSTA_sec_RAC_complex
   PAS_chr1-1_0011_peptide -> PAS_chr1-1_0011_translocate_1  (cytoplasm)

16245. PAS_chr1-1_0011_Post_translation_PSTA_sec_Ssa1_Ydj1_Snl1_complex
   H2O + ATP + PAS_chr1-1_0011_translocate_1 -> H+ + Phosphate + ADP + PAS_chr1-1_0011_translocate_2  (cytoplasm)

16246. PAS_chr1-1_0011_Post_translation_PSTA_sec_SEC61SEC63C_complex
   PAS_chr1-1_0011_translocate_2 -> PAS_chr1-1_0011_translocate_3  (cytoplasm)

16247. PAS_chr1-1_0023_Post_translation_PSTA_sec_RAC_complex
   PAS_chr1-1_0023_peptide -> PAS_chr1-1_0023_translocate_1  (cytoplasm)

16248. PAS_chr1-1_0023_Post_translation_PSTA_sec_Ssa1_Ydj1_Snl1_complex
   H2O + ATP + PAS_chr1-1_0023_translocate_1 -> H+ + Phosphate + ADP + PAS_chr1-1_0023_translocate_2  (cytoplasm)

16249. PAS_chr1-1_0023_Post_translation_PSTA_sec_SEC61SEC63C_complex
   PAS_chr1-1_0023_translocate_2 -> PAS_chr1-1_0023_translocate_3  (cytoplasm)

16250. PAS_chr1-1_0035_Post_translation_PSTA_sec_RAC_complex
   PAS_chr1-1_0035_peptide -> PAS_chr1-1_0035_translocate_1  (cytoplasm)

16251. PAS_chr1-1_0035_Post_translation_PSTA_sec_Ssa1_Ydj1_Snl1_complex
   H2O + ATP + PAS_chr1-1_0035_translocate_1 -> H+ + Phosphate + ADP + PAS_chr1-1_0035_translocate_2  (cytoplasm)

16252. PAS_chr1-1_0035_Post_translation_PSTA_sec_SEC61SEC63C_complex
   PAS_chr1-1_0035_translocate_2 -> PAS_chr1-1_0035_translocate_3  (cytoplasm)

16253. PAS_chr1-1_0036 folding into c (PAS_chr1-1_0036_folding_c)
   PAS_chr1-1_0036_peptide -> PAS_chr1-1_0036_folding  (cytoplasm)

16254. PAS_chr1-1_0036 Misfolding (PAS_chr1-1_0036_misfold_c)
   PAS_chr1-1_0036_folding -> PAS_chr1-1_0036_misfolding  (cytoplasm)

16255. PAS_chr1-1_0036 Misfolding (PAS_chr1-1_0036_degradation_misfolding_c)
   PAS_chr1-1_0036_misfolding -> PAS_chr1-1_0036_subunit  (cytoplasm)

16256. r_PAS_chr1-1_0036_subunit_degradation
   690 H2O + 690 ATP + PAS_chr1-1_0036_subunit -> 690 H+ + 690 Phosphate + 18 L-Glutamine + 50 L-Glutamate + 690 ADP + 3 L-Methionine + 38 L-Serine + 47 L-Alanine + 33 L-Aspartate + 36 Glycine + 22 L-Asparagine + 21 L-Arginine + 23 L-Phenylalanine + 35 L-Lysine + 12 L-Tyrosine + 35 L-Threonine + 2 L-Cysteine + 44 L-Leucine + 8 L-Histidine + 46 L-Valine + 19 L-Proline + 40 L-Isoleucine  (cytoplasm)

16257. PAS_chr1-1_0048 folding into c (PAS_chr1-1_0048_folding_c)
   PAS_chr1-1_0048_peptide -> PAS_chr1-1_0048_folding  (cytoplasm)

16258. PAS_chr1-1_0048 Misfolding (PAS_chr1-1_0048_misfold_c)
   PAS_chr1-1_0048_folding -> PAS_chr1-1_0048_misfolding  (cytoplasm)

16259. PAS_chr1-1_0048 Misfolding (PAS_chr1-1_0048_degradation_misfolding_c)
   PAS_chr1-1_0048_misfolding -> PAS_chr1-1_0048_subunit  (cytoplasm)

16260. r_PAS_chr1-1_0048_subunit_degradation
   967 H2O + 967 ATP + PAS_chr1-1_0048_subunit -> 967 H+ + 967 Phosphate + 47 L-Glutamine + 42 L-Glutamate + 967 ADP + 16 L-Methionine + 61 L-Serine + 52 L-Alanine + 40 L-Aspartate + 39 Glycine + 24 L-Asparagine + 33 L-Arginine + 5 L-Tryptophan + 43 L-Phenylalanine + 41 L-Lysine + 26 L-Tyrosine + 45 L-Threonine + 15 L-Cysteine + 80 L-Leucine + 15 L-Histidine + 44 L-Valine + 30 L-Proline + 47 L-Isoleucine  (cytoplasm)

16261. PAS_chr1-1_0084_Post_translation_PSTA_sec_RAC_complex
   PAS_chr1-1_0084_peptide -> PAS_chr1-1_0084_translocate_1  (cytoplasm)

16262. PAS_chr1-1_0084_Post_translation_PSTA_sec_Ssa1_Ydj1_Snl1_complex
   H2O + ATP + PAS_chr1-1_0084_translocate_1 -> H+ + Phosphate + ADP + PAS_chr1-1_0084_translocate_2  (cytoplasm)

16263. PAS_chr1-1_0084_Post_translation_PSTA_sec_SEC61SEC63C_complex
   PAS_chr1-1_0084_translocate_2 -> PAS_chr1-1_0084_translocate_3  (cytoplasm)

16264. PAS_chr1-1_0084_OG_EROG_Pmt2p_Pmt5p_Pmt1p_Pmt6p_Pmt4p_complex ER O-glycosylation (PAS_chr1-1_0084_OG_EROG_sec_Pmt2p_Pmt5p_Pmt1p_Pmt6p_Pmt4p_complex)
   2 Dolichyl phosphate D-mannose + PAS_chr1-1_0084 -> 2 Dolichyl phosphate + PAS_chr1-1_0084_OG_M1  (endoplasmic reticulum)

16265. PAS chr1-1 0084 OG M1 ERAD misfold sec Kar2p complex (PAS_chr1-1_0084_misfold_ERAD_sec_Kar2p_complex)
   13 ATP + 13 H2O + PAS_chr1-1_0084_OG_M1 -> 13 ADP + 13 Phosphate + 13 H+ + PAS_chr1-1_0084_OG_M1_misf  (endoplasmic reticulum)

16266. PAS chr1-1 0084 OG M1 ERAD2B (PAS_chr1-1_0084_ERAD2B)
   PAS_chr1-1_0084_OG_M1_misf -> PAS_chr1-1_0084_OG_M1_misf_G1  (endoplasmic reticulum)

16267. PAS_chr1-1_0084_OG_M1_ER no real function3 (PAS_chr1-1_0084_ERAD3B)
   PAS_chr1-1_0084_OG_M1_misf_G1 -> PAS_chr1-1_0084_OG_M1_misf_G2  (endoplasmic reticulum)

16268. PAS_chr1-1_0084_OG_M1_ER no real function4 (PAS_chr1-1_0084_ERAD4B)
   PAS_chr1-1_0084_OG_M1_misf_G2 -> PAS_chr1-1_0084_OG_M1_misf_G3  (endoplasmic reticulum)

16269. PAS chr1-1 0084 OG M1 GPImisfoldII (PAS_chr1-1_0084_ERAD5B)
   PAS_chr1-1_0084_OG_M1_misf_G3 -> PAS_chr1-1_0084_OG_M1_misf_G4  (endoplasmic reticulum)

16270. PAS chr1-1 0084 OG M1 sec Ubc6p Ubc7p Hrd1p Hrd3p Der1p complex (PAS_chr1-1_0084_ERADM_sec_Ubc6p_Ubc7p_Hrd1p_Hrd3p_Der1p_complex)
   PAS_chr1-1_0084_OG_M1_misf_G4 -> PAS_chr1-1_0084_OG_M1_misf_G5  (endoplasmic reticulum)

16271. PAS chr1-1 0084 OG M1 ERADM2 sec Ubc6p Ubc7p Doa10p complex (PAS_chr1-1_0084_ERADM2_sec_Ubc6p_Ubc7p_Doa10p_complex)
   PAS_chr1-1_0084_OG_M1_misf_G4 -> PAS_chr1-1_0084_OG_M1_misf_G5  (endoplasmic reticulum)

16272. PAS chr1-1 0084 OG M1 cycle accumulation (PAS_chr1-1_0084_cycle_accumulation)
   PAS_chr1-1_0084_OG_M1_misf -> PAS_chr1-1_0084_OG_M1_misf2  (endoplasmic reticulum)

16273. PAS chr1-1 0084 OG M1 cycle accumulation sec acc kar2p complex (PAS_chr1-1_0084_cycle_accumulation_sec_acc_Kar2p_complex)
   130 ATP + 130 H2O + PAS_chr1-1_0084_OG_M1_misf2 -> 130 ADP + 130 Phosphate + 130 H+ + PAS_chr1-1_0084_OG_M1_misfolding_acc  (endoplasmic reticulum)

16274. PAS_chr1-1_0084_OG_M1_COPII_TransM_ERGL1B_sec_Sec12p_Sar1p_Sec23p_Sec24p_Bet1p_Bos1p_complex Pre budding complex forming for soluble proteins (PAS_chr1-1_0084_COPII_TransM_ERGL1B_sec_Sec12p_Sar1p_Sec23p_Sec24p_Bet1p_Bos1p_complex)
   H2O + GTP + PAS_chr1-1_0084_OG_M1 -> Phosphate + H+ + GDP + PAS_chr1-1_0084_OG_M1_COP_coated  (endoplasmic reticulum)

16275. PAS_chr1-1_0084_OG_M1_COPII_TransM_ERGL1B_sec_Sec12p_Sar1p_Shl23p_Lst1p_Bet1p_Bos1p_complex Pre budding complex forming for soluble proteins (PAS_chr1-1_0084_COPII_TransM_ERGL1B_sec_Sec12p_Sar1p_Shl23p_Lst1p_Bet1p_Bos1p_complex)
   H2O + GTP + PAS_chr1-1_0084_OG_M1 -> Phosphate + H+ + GDP + PAS_chr1-1_0084_OG_M1_COP_coated  (endoplasmic reticulum)

16276. PAS_chr1-1_0123_Post_translation_PSTA_sec_RAC_complex
   PAS_chr1-1_0123_peptide -> PAS_chr1-1_0123_translocate_1  (cytoplasm)

16277. PAS_chr1-1_0123_Post_translation_PSTA_sec_Ssa1_Ydj1_Snl1_complex
   H2O + ATP + PAS_chr1-1_0123_translocate_1 -> H+ + Phosphate + ADP + PAS_chr1-1_0123_translocate_2  (cytoplasm)

16278. PAS_chr1-1_0123_Post_translation_PSTA_sec_SEC61SEC63C_complex
   PAS_chr1-1_0123_translocate_2 -> PAS_chr1-1_0123_translocate_3  (cytoplasm)

16279. PAS_chr1-1_0123_OG_EROG_Pmt2p_Pmt5p_Pmt1p_Pmt6p_Pmt4p_complex ER O-glycosylation (PAS_chr1-1_0123_OG_EROG_sec_Pmt2p_Pmt5p_Pmt1p_Pmt6p_Pmt4p_complex)
   Dolichyl phosphate D-mannose + PAS_chr1-1_0123 -> Dolichyl phosphate + PAS_chr1-1_0123_OG_M1  (endoplasmic reticulum)

16280. PAS_chr1-1_0123_OG_M1_ERNG_NG_OSTC_complex ER N-glycosylation (PAS_chr1-1_0123_ERNG_NG_sec_OSTC_complex)
   2 (Glc)3(GlcNAc)2(Man)9(PP-Dol)1 + PAS_chr1-1_0123_OG_M1 -> 2 Dolichyl phosphate + PAS_chr1-1_0123_OG_M1_G3M9  (endoplasmic reticulum)

16281. PAS_chr1-1_0123_OG_M1_ERNG_FLI_NG_Cwh41p_complex ER Glycan trimming I (PAS_chr1-1_0123_ERNG_FLI_NG_sec_Cwh41p_complex)
   2 H2O + PAS_chr1-1_0123_OG_M1_G3M9 -> 2 D-Glucose + PAS_chr1-1_0123_OG_M1_G2M9  (endoplasmic reticulum)

16282. PAS_chr1-1_0123_OG_M1_ERNG_FLII_NG_Rot2p_complex ER Glycan trimming II (PAS_chr1-1_0123_ERNG_FLII_NG_sec_Rot2p_complex)
   2 H2O + PAS_chr1-1_0123_OG_M1_G2M9 -> 2 D-Glucose + PAS_chr1-1_0123_OG_M1_G1M9  (endoplasmic reticulum)

16283. PAS_chr1-1_0123_OG_M1_ERNG_FLIII_NG_Rot2p_complex ER Glycan trimming III (PAS_chr1-1_0123_ERNG_FLIII_NG_sec_Rot2p_complex)
   2 H2O + PAS_chr1-1_0123_OG_M1_G1M9 -> 2 D-Glucose + PAS_chr1-1_0123_OG_M1_M9  (endoplasmic reticulum)

16284. PAS_chr1-1_0123_OG_M1_ERNG_FLIV_NG_Mns1p_complex ER demanosylation I (PAS_chr1-1_0123_ERNG_FLIV_NG_sec_Mns1p_complex)
   2 H2O + PAS_chr1-1_0123_OG_M1_M9 -> 2 D-Mannose + PAS_chr1-1_0123_OG_M1_M8  (endoplasmic reticulum)

16285. PAS_chr1-1_0123_OG_M1_M8_COPII_TransM_ERGL1B_sec_Sec12p_Sar1p_Sec23p_Sec24p_Bet1p_Bos1p_complex Pre budding complex forming for soluble proteins (PAS_chr1-1_0123_COPII_TransM_ERGL1B_sec_Sec12p_Sar1p_Sec23p_Sec24p_Bet1p_Bos1p_complex)
   H2O + GTP + PAS_chr1-1_0123_OG_M1_M8 -> Phosphate + H+ + GDP + PAS_chr1-1_0123_OG_M1_M8_COP_coated  (endoplasmic reticulum)

16286. PAS_chr1-1_0123_OG_M1_M8_COPII_TransM_ERGL1B_sec_Sec12p_Sar1p_Shl23p_Lst1p_Bet1p_Bos1p_complex Pre budding complex forming for soluble proteins (PAS_chr1-1_0123_COPII_TransM_ERGL1B_sec_Sec12p_Sar1p_Shl23p_Lst1p_Bet1p_Bos1p_complex)
   H2O + GTP + PAS_chr1-1_0123_OG_M1_M8 -> Phosphate + H+ + GDP + PAS_chr1-1_0123_OG_M1_M8_COP_coated  (endoplasmic reticulum)

16287. PAS chr1-1 0123 OG M1 M9 ERAD misfold sec Kar2p complex (PAS_chr1-1_0123_misfold_ERAD_sec_Kar2p_complex)
   24 ATP + 24 H2O + PAS_chr1-1_0123_OG_M1_M9 -> 24 ADP + 24 Phosphate + 24 H+ + PAS_chr1-1_0123_OG_M1_M9_misf  (endoplasmic reticulum)

16288. PAS chr1-1 0123 OG M1 M9 ERAD2B (PAS_chr1-1_0123_ERAD2B)
   PAS_chr1-1_0123_OG_M1_M9_misf -> PAS_chr1-1_0123_OG_M1_M9_misf_G1  (endoplasmic reticulum)

16289. PAS_chr1-1_0123_OG_M1_M9_ER demanosylation_s_ERAD3A_sec_Mns1p_complex (PAS_chr1-1_0123_ERAD3A_sec_Mns1p_complex)
   2 H2O + PAS_chr1-1_0123_OG_M1_M9_misf_G1 -> 2 D-Mannose + PAS_chr1-1_0123_OG_M1_M9_misf_G2  (endoplasmic reticulum)

16290. PAS_chr1-1_0123_OG_M1_M9_ERNG_FL_NG_Htm1p_Pdi1P complex ER demanosylation (PAS_chr1-1_0123_ERAD4A_sec_Mnl1p_Pdi1p_complex)
   2 H2O + PAS_chr1-1_0123_OG_M1_M9_misf_G2 -> 2 D-Mannose + PAS_chr1-1_0123_OG_M1_M9_misf_G3  (endoplasmic reticulum)

16291. PAS chr1-1 0123 OG M1 M9 GPImisfoldII (PAS_chr1-1_0123_ERAD5B)
   PAS_chr1-1_0123_OG_M1_M9_misf_G3 -> PAS_chr1-1_0123_OG_M1_M9_misf_G4  (endoplasmic reticulum)

16292. PAS chr1-1 0123 OG M1 M9 sec Ubc6p Ubc7p Hrd1p Hrd3p Der1p complex (PAS_chr1-1_0123_ERADM_sec_Ubc6p_Ubc7p_Hrd1p_Hrd3p_Der1p_complex)
   PAS_chr1-1_0123_OG_M1_M9_misf_G4 -> PAS_chr1-1_0123_OG_M1_M9_misf_G5  (endoplasmic reticulum)

16293. PAS chr1-1 0123 OG M1 M9 ERADM2 sec Ubc6p Ubc7p Doa10p complex (PAS_chr1-1_0123_ERADM2_sec_Ubc6p_Ubc7p_Doa10p_complex)
   PAS_chr1-1_0123_OG_M1_M9_misf_G4 -> PAS_chr1-1_0123_OG_M1_M9_misf_G5  (endoplasmic reticulum)

16294. PAS chr1-1 0123 OG M1 M9 cycle accumulation (PAS_chr1-1_0123_cycle_accumulation)
   PAS_chr1-1_0123_OG_M1_M9_misf -> PAS_chr1-1_0123_OG_M1_M9_misf2  (endoplasmic reticulum)

16295. PAS chr1-1 0123 OG M1 M9 cycle accumulation sec acc kar2p complex (PAS_chr1-1_0123_cycle_accumulation_sec_acc_Kar2p_complex)
   240 ATP + 240 H2O + PAS_chr1-1_0123_OG_M1_M9_misf2 -> 240 ADP + 240 Phosphate + 240 H+ + PAS_chr1-1_0123_OG_M1_M9_misfolding_acc  (endoplasmic reticulum)

16296. PAS_chr1-1_0150 folding into c (PAS_chr1-1_0150_folding_c)
   PAS_chr1-1_0150_peptide -> PAS_chr1-1_0150_folding  (cytoplasm)

16297. PAS_chr1-1_0150 Misfolding (PAS_chr1-1_0150_misfold_c)
   PAS_chr1-1_0150_folding -> PAS_chr1-1_0150_misfolding  (cytoplasm)

16298. PAS_chr1-1_0150 Misfolding (PAS_chr1-1_0150_degradation_misfolding_c)
   PAS_chr1-1_0150_misfolding -> PAS_chr1-1_0150_subunit  (cytoplasm)

16299. r_PAS_chr1-1_0150_subunit_degradation
   738 H2O + 738 ATP + PAS_chr1-1_0150_subunit -> 738 H+ + 738 Phosphate + 27 L-Glutamine + 36 L-Glutamate + 738 ADP + 13 L-Methionine + 46 L-Serine + 14 L-Alanine + 35 L-Aspartate + 16 Glycine + 53 L-Asparagine + 16 L-Arginine + 3 L-Tryptophan + 26 L-Phenylalanine + 41 L-Lysine + 19 L-Tyrosine + 29 L-Threonine + 5 L-Cysteine + 80 L-Leucine + 12 L-Histidine + 36 L-Valine + 22 L-Proline + 40 L-Isoleucine  (cytoplasm)

16300. PAS_chr1-1_0180 folding into c (PAS_chr1-1_0180_folding_c)
   PAS_chr1-1_0180_peptide -> PAS_chr1-1_0180_folding  (cytoplasm)

16301. PAS_chr1-1_0180 Misfolding (PAS_chr1-1_0180_misfold_c)
   PAS_chr1-1_0180_folding -> PAS_chr1-1_0180_misfolding  (cytoplasm)

16302. PAS_chr1-1_0180 Misfolding (PAS_chr1-1_0180_degradation_misfolding_c)
   PAS_chr1-1_0180_misfolding -> PAS_chr1-1_0180_subunit  (cytoplasm)

16303. r_PAS_chr1-1_0180_subunit_degradation
   247 H2O + 247 ATP + PAS_chr1-1_0180_subunit -> 247 H+ + 247 Phosphate + 7 L-Glutamine + 15 L-Glutamate + 247 ADP + 4 L-Methionine + 9 L-Serine + 9 L-Alanine + 11 L-Aspartate + 14 Glycine + 7 L-Asparagine + 10 L-Arginine + 6 L-Tryptophan + 7 L-Phenylalanine + 11 L-Lysine + 5 L-Tyrosine + 12 L-Threonine + L-Cysteine + 29 L-Leucine + 5 L-Histidine + 15 L-Valine + 6 L-Proline + 8 L-Isoleucine  (cytoplasm)

16304. PAS_chr1-1_0181 folding into c (PAS_chr1-1_0181_folding_c)
   PAS_chr1-1_0181_peptide -> PAS_chr1-1_0181_folding  (cytoplasm)

16305. PAS_chr1-1_0181 Misfolding (PAS_chr1-1_0181_misfold_c)
   PAS_chr1-1_0181_folding -> PAS_chr1-1_0181_misfolding  (cytoplasm)

16306. PAS_chr1-1_0181 Misfolding (PAS_chr1-1_0181_degradation_misfolding_c)
   PAS_chr1-1_0181_misfolding -> PAS_chr1-1_0181_subunit  (cytoplasm)

16307. r_PAS_chr1-1_0181_subunit_degradation
   1173 H2O + 1173 ATP + PAS_chr1-1_0181_subunit -> 1173 H+ + 1173 Phosphate + 21 L-Glutamine + 68 L-Glutamate + 1173 ADP + 4 L-Methionine + 80 L-Serine + 74 L-Alanine + 70 L-Aspartate + 43 Glycine + 46 L-Asparagine + 24 L-Arginine + 19 L-Tryptophan + 39 L-Phenylalanine + 61 L-Lysine + 35 L-Tyrosine + 47 L-Threonine + 5 L-Cysteine + 85 L-Leucine + 18 L-Histidine + 86 L-Valine + 35 L-Proline + 44 L-Isoleucine  (cytoplasm)

16308. PAS_chr1-1_0237 signal peptide recognition (PAS_chr1-1_0237_co_translation_TC_sec_SRPC_complex)
   PAS_chr1-1_0237_peptide -> PAS_chr1-1_0237_translocate_1  (cytoplasm)

16309. PAS_chr1-1_0237 signal peptide recognition (PAS_chr1-1_0237_co_translation_TC_sec_SRC_complex)
   PAS_chr1-1_0237_translocate_1 -> PAS_chr1-1_0237_translocate_2  (cytoplasm)

16310. Biding of PAS_chr1-1_0237-SRPC-SRC to the translocator SEC61C SRCPC and SRC dissociation (PAS_chr1-1_0237_co_translation_TC_sec_SEC61C_complex)
   2 H2O + 2 GTP + PAS_chr1-1_0237_translocate_2 -> H+ + 2 Phosphate + 2 GDP + PAS_chr1-1_0237_translocate_3  (cytoplasm)

16311. Biding of PAS_chr1-1_0237-SRPC-SRC to the translocator SEC61C alternative SRCPC and SRC dissociation (PAS_chr1-1_0237_co_translation_TC_sec_SSH1C_complex)
   2 H2O + 2 GTP + PAS_chr1-1_0237_translocate_2 -> H+ + 2 Phosphate + 2 GDP + PAS_chr1-1_0237_translocate_3  (cytoplasm)

16312. PAS_chr1-1_0294 folding into c (PAS_chr1-1_0294_folding_c)
   PAS_chr1-1_0294_peptide -> PAS_chr1-1_0294_folding  (cytoplasm)

16313. PAS_chr1-1_0294 Misfolding (PAS_chr1-1_0294_misfold_c)
   PAS_chr1-1_0294_folding -> PAS_chr1-1_0294_misfolding  (cytoplasm)

16314. PAS_chr1-1_0294 Misfolding (PAS_chr1-1_0294_degradation_misfolding_c)
   PAS_chr1-1_0294_misfolding -> PAS_chr1-1_0294_subunit  (cytoplasm)

16315. r_PAS_chr1-1_0294_subunit_degradation
   1567 H2O + 1567 ATP + PAS_chr1-1_0294_subunit -> 1567 H+ + 1567 Phosphate + 61 L-Glutamine + 80 L-Glutamate + 1567 ADP + 14 L-Methionine + 81 L-Serine + 86 L-Alanine + 78 L-Aspartate + 61 Glycine + 53 L-Asparagine + 57 L-Arginine + 19 L-Tryptophan + 55 L-Phenylalanine + 82 L-Lysine + 41 L-Tyrosine + 72 L-Threonine + 13 L-Cysteine + 121 L-Leucine + 27 L-Histidine + 85 L-Valine + 42 L-Proline + 79 L-Isoleucine  (cytoplasm)

16316. PAS_chr1-1_0367 folding into c (PAS_chr1-1_0367_folding_c)
   PAS_chr1-1_0367_peptide -> PAS_chr1-1_0367_folding  (cytoplasm)

16317. PAS_chr1-1_0367 Misfolding (PAS_chr1-1_0367_misfold_c)
   PAS_chr1-1_0367_folding -> PAS_chr1-1_0367_misfolding  (cytoplasm)

16318. PAS_chr1-1_0367 Misfolding (PAS_chr1-1_0367_degradation_misfolding_c)
   PAS_chr1-1_0367_misfolding -> PAS_chr1-1_0367_subunit  (cytoplasm)

16319. r_PAS_chr1-1_0367_subunit_degradation
   456 H2O + 456 ATP + PAS_chr1-1_0367_subunit -> 456 H+ + 456 Phosphate + 18 L-Glutamine + 22 L-Glutamate + 456 ADP + 9 L-Methionine + 33 L-Serine + 15 L-Alanine + 18 L-Aspartate + 26 Glycine + 18 L-Asparagine + 10 L-Arginine + L-Tryptophan + 18 L-Phenylalanine + 31 L-Lysine + 10 L-Tyrosine + 23 L-Threonine + 4 L-Cysteine + 33 L-Leucine + 4 L-Histidine + 20 L-Valine + 23 L-Proline + 16 L-Isoleucine  (cytoplasm)

16320. PAS_chr1-1_0437_Post_translation_PSTA_sec_RAC_complex
   PAS_chr1-1_0437_peptide -> PAS_chr1-1_0437_translocate_1  (cytoplasm)

16321. PAS_chr1-1_0437_Post_translation_PSTA_sec_Ssa1_Ydj1_Snl1_complex
   H2O + ATP + PAS_chr1-1_0437_translocate_1 -> H+ + Phosphate + ADP + PAS_chr1-1_0437_translocate_2  (cytoplasm)

16322. PAS_chr1-1_0437_Post_translation_PSTA_sec_SEC61SEC63C_complex
   PAS_chr1-1_0437_translocate_2 -> PAS_chr1-1_0437_translocate_3  (cytoplasm)

16323. PAS_chr1-1_0491_Post_translation_PSTA_sec_RAC_complex
   PAS_chr1-1_0491_peptide -> PAS_chr1-1_0491_translocate_1  (cytoplasm)

16324. PAS_chr1-1_0491_Post_translation_PSTA_sec_Ssa1_Ydj1_Snl1_complex
   H2O + ATP + PAS_chr1-1_0491_translocate_1 -> H+ + Phosphate + ADP + PAS_chr1-1_0491_translocate_2  (cytoplasm)

16325. PAS_chr1-1_0491_Post_translation_PSTA_sec_SEC61SEC63C_complex
   PAS_chr1-1_0491_translocate_2 -> PAS_chr1-1_0491_translocate_3  (cytoplasm)

16326. PAS_chr1-1_0491_OG_EROG_Pmt2p_Pmt5p_Pmt1p_Pmt6p_Pmt4p_complex ER O-glycosylation (PAS_chr1-1_0491_OG_EROG_sec_Pmt2p_Pmt5p_Pmt1p_Pmt6p_Pmt4p_complex)
   Dolichyl phosphate D-mannose + PAS_chr1-1_0491 -> Dolichyl phosphate + PAS_chr1-1_0491_OG_M1  (endoplasmic reticulum)

16327. PAS chr1-1 0491 OG M1 ERAD misfold sec Kar2p complex (PAS_chr1-1_0491_misfold_ERAD_sec_Kar2p_complex)
   3 ATP + 3 H2O + PAS_chr1-1_0491_OG_M1 -> 3 ADP + 3 Phosphate + 3 H+ + PAS_chr1-1_0491_OG_M1_misf  (endoplasmic reticulum)

16328. PAS chr1-1 0491 OG M1 ERAD2B (PAS_chr1-1_0491_ERAD2B)
   PAS_chr1-1_0491_OG_M1_misf -> PAS_chr1-1_0491_OG_M1_misf_G1  (endoplasmic reticulum)

16329. PAS_chr1-1_0491_OG_M1_ER no real function3 (PAS_chr1-1_0491_ERAD3B)
   PAS_chr1-1_0491_OG_M1_misf_G1 -> PAS_chr1-1_0491_OG_M1_misf_G2  (endoplasmic reticulum)

16330. PAS_chr1-1_0491_OG_M1_ER no real function4 (PAS_chr1-1_0491_ERAD4B)
   PAS_chr1-1_0491_OG_M1_misf_G2 -> PAS_chr1-1_0491_OG_M1_misf_G3  (endoplasmic reticulum)

16331. PAS chr1-1 0491 OG M1 GPImisfoldII (PAS_chr1-1_0491_ERAD5B)
   PAS_chr1-1_0491_OG_M1_misf_G3 -> PAS_chr1-1_0491_OG_M1_misf_G4  (endoplasmic reticulum)

16332. PAS chr1-1 0491 OG M1 sec Ubc6p Ubc7p Hrd1p Hrd3p Der1p complex (PAS_chr1-1_0491_ERADM_sec_Ubc6p_Ubc7p_Hrd1p_Hrd3p_Der1p_complex)
   PAS_chr1-1_0491_OG_M1_misf_G4 -> PAS_chr1-1_0491_OG_M1_misf_G5  (endoplasmic reticulum)

16333. PAS chr1-1 0491 OG M1 ERADM2 sec Ubc6p Ubc7p Doa10p complex (PAS_chr1-1_0491_ERADM2_sec_Ubc6p_Ubc7p_Doa10p_complex)
   PAS_chr1-1_0491_OG_M1_misf_G4 -> PAS_chr1-1_0491_OG_M1_misf_G5  (endoplasmic reticulum)

16334. PAS chr1-1 0491 OG M1 cycle accumulation (PAS_chr1-1_0491_cycle_accumulation)
   PAS_chr1-1_0491_OG_M1_misf -> PAS_chr1-1_0491_OG_M1_misf2  (endoplasmic reticulum)

16335. PAS chr1-1 0491 OG M1 cycle accumulation sec acc kar2p complex (PAS_chr1-1_0491_cycle_accumulation_sec_acc_Kar2p_complex)
   30 ATP + 30 H2O + PAS_chr1-1_0491_OG_M1_misf2 -> 30 ADP + 30 Phosphate + 30 H+ + PAS_chr1-1_0491_OG_M1_misfolding_acc  (endoplasmic reticulum)

16336. PAS_chr1-1_0491_OG_M1_COPII_TransM_ERGL1B_sec_Sec12p_Sar1p_Sec23p_Sec24p_Bet1p_Bos1p_complex Pre budding complex forming for soluble proteins (PAS_chr1-1_0491_COPII_TransM_ERGL1B_sec_Sec12p_Sar1p_Sec23p_Sec24p_Bet1p_Bos1p_complex)
   H2O + GTP + PAS_chr1-1_0491_OG_M1 -> Phosphate + H+ + GDP + PAS_chr1-1_0491_OG_M1_COP_coated  (endoplasmic reticulum)

16337. PAS_chr1-1_0491_OG_M1_COPII_TransM_ERGL1B_sec_Sec12p_Sar1p_Shl23p_Lst1p_Bet1p_Bos1p_complex Pre budding complex forming for soluble proteins (PAS_chr1-1_0491_COPII_TransM_ERGL1B_sec_Sec12p_Sar1p_Shl23p_Lst1p_Bet1p_Bos1p_complex)
   H2O + GTP + PAS_chr1-1_0491_OG_M1 -> Phosphate + H+ + GDP + PAS_chr1-1_0491_OG_M1_COP_coated  (endoplasmic reticulum)

16338. PAS_chr1-3_0053 folding into c (PAS_chr1-3_0053_folding_c)
   PAS_chr1-3_0053_peptide -> PAS_chr1-3_0053_folding  (cytoplasm)

16339. PAS_chr1-3_0053 Misfolding (PAS_chr1-3_0053_misfold_c)
   PAS_chr1-3_0053_folding -> PAS_chr1-3_0053_misfolding  (cytoplasm)

16340. PAS_chr1-3_0053 Misfolding (PAS_chr1-3_0053_degradation_misfolding_c)
   PAS_chr1-3_0053_misfolding -> PAS_chr1-3_0053_subunit  (cytoplasm)

16341. r_PAS_chr1-3_0053_subunit_degradation
   466 H2O + 466 ATP + PAS_chr1-3_0053_subunit -> 466 H+ + 466 Phosphate + 11 L-Glutamine + 27 L-Glutamate + 466 ADP + 8 L-Methionine + 30 L-Serine + 23 L-Alanine + 23 L-Aspartate + 15 Glycine + 18 L-Asparagine + 26 L-Arginine + 7 L-Tryptophan + 16 L-Phenylalanine + 28 L-Lysine + 13 L-Tyrosine + 12 L-Threonine + 16 L-Cysteine + 36 L-Leucine + 9 L-Histidine + 19 L-Valine + 12 L-Proline + 11 L-Isoleucine  (cytoplasm)

16342. PAS_chr1-3_0057 folding into c (PAS_chr1-3_0057_folding_c)
   PAS_chr1-3_0057_peptide -> PAS_chr1-3_0057_folding  (cytoplasm)

16343. PAS_chr1-3_0057 Misfolding (PAS_chr1-3_0057_misfold_c)
   PAS_chr1-3_0057_folding -> PAS_chr1-3_0057_misfolding  (cytoplasm)

16344. PAS_chr1-3_0057 Misfolding (PAS_chr1-3_0057_degradation_misfolding_c)
   PAS_chr1-3_0057_misfolding -> PAS_chr1-3_0057_subunit  (cytoplasm)

16345. r_PAS_chr1-3_0057_subunit_degradation
   375 H2O + 375 ATP + PAS_chr1-3_0057_subunit -> 375 H+ + 375 Phosphate + 9 L-Glutamine + 17 L-Glutamate + 375 ADP + 2 L-Methionine + 26 L-Serine + 24 L-Alanine + 21 L-Aspartate + 23 Glycine + 12 L-Asparagine + 10 L-Arginine + 15 L-Tryptophan + 7 L-Phenylalanine + 20 L-Lysine + 6 L-Tyrosine + 11 L-Threonine + 5 L-Cysteine + 18 L-Leucine + 9 L-Histidine + 25 L-Valine + 10 L-Proline + 20 L-Isoleucine  (cytoplasm)

16346. PAS_chr1-3_0080_Post_translation_PSTA_sec_RAC_complex
   PAS_chr1-3_0080_peptide -> PAS_chr1-3_0080_translocate_1  (cytoplasm)

16347. PAS_chr1-3_0080_Post_translation_PSTA_sec_Ssa1_Ydj1_Snl1_complex
   H2O + ATP + PAS_chr1-3_0080_translocate_1 -> H+ + Phosphate + ADP + PAS_chr1-3_0080_translocate_2  (cytoplasm)

16348. PAS_chr1-3_0080_Post_translation_PSTA_sec_SEC61SEC63C_complex
   PAS_chr1-3_0080_translocate_2 -> PAS_chr1-3_0080_translocate_3  (cytoplasm)

16349. PAS_chr1-3_0091_Post_translation_PSTA_sec_RAC_complex
   PAS_chr1-3_0091_peptide -> PAS_chr1-3_0091_translocate_1  (cytoplasm)

16350. PAS_chr1-3_0091_Post_translation_PSTA_sec_Ssa1_Ydj1_Snl1_complex
   H2O + ATP + PAS_chr1-3_0091_translocate_1 -> H+ + Phosphate + ADP + PAS_chr1-3_0091_translocate_2  (cytoplasm)

16351. PAS_chr1-3_0091_Post_translation_PSTA_sec_SEC61SEC63C_complex
   PAS_chr1-3_0091_translocate_2 -> PAS_chr1-3_0091_translocate_3  (cytoplasm)

16352. PAS_chr1-3_0091_ERNG_NG_OSTC_complex ER N-glycosylation (PAS_chr1-3_0091_ERNG_NG_sec_OSTC_complex)
   2 (Glc)3(GlcNAc)2(Man)9(PP-Dol)1 + PAS_chr1-3_0091 -> 2 Dolichyl phosphate + PAS_chr1-3_0091_G3M9  (endoplasmic reticulum)

16353. PAS_chr1-3_0091_ERNG_FLI_NG_Cwh41p_complex ER Glycan trimming I (PAS_chr1-3_0091_ERNG_FLI_NG_sec_Cwh41p_complex)
   2 H2O + PAS_chr1-3_0091_G3M9 -> 2 D-Glucose + PAS_chr1-3_0091_G2M9  (endoplasmic reticulum)

16354. PAS_chr1-3_0091_ERNG_FLII_NG_Rot2p_complex ER Glycan trimming II (PAS_chr1-3_0091_ERNG_FLII_NG_sec_Rot2p_complex)
   2 H2O + PAS_chr1-3_0091_G2M9 -> 2 D-Glucose + PAS_chr1-3_0091_G1M9  (endoplasmic reticulum)

16355. PAS_chr1-3_0091_ERNG_FLIII_NG_Rot2p_complex ER Glycan trimming III (PAS_chr1-3_0091_ERNG_FLIII_NG_sec_Rot2p_complex)
   2 H2O + PAS_chr1-3_0091_G1M9 -> 2 D-Glucose + PAS_chr1-3_0091_M9  (endoplasmic reticulum)

16356. PAS_chr1-3_0091_ERNG_FLIV_NG_Mns1p_complex ER demanosylation I (PAS_chr1-3_0091_ERNG_FLIV_NG_sec_Mns1p_complex)
   2 H2O + PAS_chr1-3_0091_M9 -> 2 D-Mannose + PAS_chr1-3_0091_M8  (endoplasmic reticulum)

16357. PAS_chr1-3_0091_M8_s_COPII_normal_ERGL1A_sec_Sec12p_Sar1p_Sec23p_Sec24p_Erv29p_Bet1p_Bos1p_complex Pre budding complex forming for soluble proteins (PAS_chr1-3_0091_COPII_normal_ERGL1A_sec_Sec12p_Sar1p_Sec23p_Sec24p_Erv29p_Bet1p_Bos1p_complex)
   H2O + GTP + PAS_chr1-3_0091_M8 -> Phosphate + H+ + GDP + PAS_chr1-3_0091_M8_COP_coated  (endoplasmic reticulum)

16358. PAS_chr1-3_0091_M8_s_COPII_normal_ERGL1A_sec_Sec12p_Sar1p_Shl23p_Lst1p_Erv29p_Bet1p_Bos1p_complex Pre budding complex forming for soluble proteins (PAS_chr1-3_0091_COPII_normal_ERGL1A_sec_Sec12p_Sar1p_Shl23p_Lst1p_Erv29p_Bet1p_Bos1p_complex)
   H2O + GTP + PAS_chr1-3_0091_M8 -> Phosphate + H+ + GDP + PAS_chr1-3_0091_M8_COP_coated  (endoplasmic reticulum)

16359. PAS chr1-3 0091 M9 ERAD misfold sec Kar2p complex (PAS_chr1-3_0091_misfold_ERAD_sec_Kar2p_complex)
   6 ATP + 6 H2O + PAS_chr1-3_0091_M9 -> 6 ADP + 6 Phosphate + 6 H+ + PAS_chr1-3_0091_M9_misf  (endoplasmic reticulum)

16360. PAS chr1-3 0091 M9 ERAD2B (PAS_chr1-3_0091_ERAD2B)
   PAS_chr1-3_0091_M9_misf -> PAS_chr1-3_0091_M9_misf_G1  (endoplasmic reticulum)

16361. PAS_chr1-3_0091_M9_ER demanosylation_s_ERAD3A_sec_Mns1p_complex (PAS_chr1-3_0091_ERAD3A_sec_Mns1p_complex)
   2 H2O + PAS_chr1-3_0091_M9_misf_G1 -> 2 D-Mannose + PAS_chr1-3_0091_M9_misf_G2  (endoplasmic reticulum)

16362. PAS_chr1-3_0091_M9_ERNG_FL_NG_Htm1p_Pdi1P complex ER demanosylation (PAS_chr1-3_0091_ERAD4A_sec_Mnl1p_Pdi1p_complex)
   2 H2O + PAS_chr1-3_0091_M9_misf_G2 -> 2 D-Mannose + PAS_chr1-3_0091_M9_misf_G3  (endoplasmic reticulum)

16363. PAS chr1-3 0091 M9 GPImisfoldII (PAS_chr1-3_0091_ERAD5B)
   PAS_chr1-3_0091_M9_misf_G3 -> PAS_chr1-3_0091_M9_misf_G4  (endoplasmic reticulum)

16364. PAS_chr1-3_0091_M9_Survaliancecplx formation of misfoled protein_Yos9p_Hrd3p_Hrd1p_Usa1p_Der1p (PAS_chr1-3_0091_ERADL_sec_Ubc6p_Ubc7p_Yos9p_Hrd1p_Hrd3p_Der1p_Usa1p_complex)
   PAS_chr1-3_0091_M9_misf_G4 -> PAS_chr1-3_0091_M9_misf_G5  (endoplasmic reticulum)

16365. PAS chr1-3 0091 M9 cycle accumulation (PAS_chr1-3_0091_cycle_accumulation)
   PAS_chr1-3_0091_M9_misf -> PAS_chr1-3_0091_M9_misf2  (endoplasmic reticulum)

16366. PAS chr1-3 0091 M9 cycle accumulation sec acc kar2p complex (PAS_chr1-3_0091_cycle_accumulation_sec_acc_Kar2p_complex)
   60 ATP + 60 H2O + PAS_chr1-3_0091_M9_misf2 -> 60 ADP + 60 Phosphate + 60 H+ + PAS_chr1-3_0091_M9_misfolding_acc  (endoplasmic reticulum)

16367. PAS_chr1-3_0140 folding into c (PAS_chr1-3_0140_folding_c)
   PAS_chr1-3_0140_peptide -> PAS_chr1-3_0140_folding  (cytoplasm)

16368. PAS_chr1-3_0140 Misfolding (PAS_chr1-3_0140_misfold_c)
   PAS_chr1-3_0140_folding -> PAS_chr1-3_0140_misfolding  (cytoplasm)

16369. PAS_chr1-3_0140 Misfolding (PAS_chr1-3_0140_degradation_misfolding_c)
   PAS_chr1-3_0140_misfolding -> PAS_chr1-3_0140_subunit  (cytoplasm)

16370. r_PAS_chr1-3_0140_subunit_degradation
   197 H2O + 197 ATP + PAS_chr1-3_0140_subunit -> 197 H+ + 197 Phosphate + 9 L-Glutamine + 13 L-Glutamate + 197 ADP + 5 L-Methionine + 6 L-Serine + 7 L-Alanine + 11 L-Aspartate + 5 Glycine + 5 L-Asparagine + 8 L-Arginine + L-Tryptophan + 5 L-Phenylalanine + 15 L-Lysine + 9 L-Tyrosine + 5 L-Threonine + 2 L-Cysteine + 21 L-Leucine + 3 L-Histidine + 10 L-Valine + 13 L-Isoleucine  (cytoplasm)

16371. PAS_chr1-3_0161_Post_translation_PSTB_sec_Sgt2_Get4_Get5_complex
   PAS_chr1-3_0161_peptide -> PAS_chr1-3_0161_translocate_1  (cytoplasm)

16372. PAS_chr1-3_0161_Post_translation_PSTB_sec_Get3_complex
   H2O + ATP + PAS_chr1-3_0161_translocate_1 -> H+ + Phosphate + ADP + PAS_chr1-3_0161_translocate_2  (cytoplasm)

16373. PAS_chr1-3_0202_Post_translation_PSTA_sec_RAC_complex
   PAS_chr1-3_0202_peptide -> PAS_chr1-3_0202_translocate_1  (cytoplasm)

16374. PAS_chr1-3_0202_Post_translation_PSTA_sec_Ssa1_Ydj1_Snl1_complex
   H2O + ATP + PAS_chr1-3_0202_translocate_1 -> H+ + Phosphate + ADP + PAS_chr1-3_0202_translocate_2  (cytoplasm)

16375. PAS_chr1-3_0202_Post_translation_PSTA_sec_SEC61SEC63C_complex
   PAS_chr1-3_0202_translocate_2 -> PAS_chr1-3_0202_translocate_3  (cytoplasm)

16376. PAS_chr1-3_0202_OG_EROG_Pmt2p_Pmt5p_Pmt1p_Pmt6p_Pmt4p_complex ER O-glycosylation (PAS_chr1-3_0202_OG_EROG_sec_Pmt2p_Pmt5p_Pmt1p_Pmt6p_Pmt4p_complex)
   Dolichyl phosphate D-mannose + PAS_chr1-3_0202 -> Dolichyl phosphate + PAS_chr1-3_0202_OG_M1  (endoplasmic reticulum)

16377. PAS chr1-3 0202 OG M1 ERAD misfold sec Kar2p complex (PAS_chr1-3_0202_misfold_ERAD_sec_Kar2p_complex)
   12 ATP + 12 H2O + PAS_chr1-3_0202_OG_M1 -> 12 ADP + 12 Phosphate + 12 H+ + PAS_chr1-3_0202_OG_M1_misf  (endoplasmic reticulum)

16378. PAS chr1-3 0202 OG M1 ERAD2B (PAS_chr1-3_0202_ERAD2B)
   PAS_chr1-3_0202_OG_M1_misf -> PAS_chr1-3_0202_OG_M1_misf_G1  (endoplasmic reticulum)

16379. PAS_chr1-3_0202_OG_M1_ER no real function3 (PAS_chr1-3_0202_ERAD3B)
   PAS_chr1-3_0202_OG_M1_misf_G1 -> PAS_chr1-3_0202_OG_M1_misf_G2  (endoplasmic reticulum)

16380. PAS_chr1-3_0202_OG_M1_ER no real function4 (PAS_chr1-3_0202_ERAD4B)
   PAS_chr1-3_0202_OG_M1_misf_G2 -> PAS_chr1-3_0202_OG_M1_misf_G3  (endoplasmic reticulum)

16381. PAS chr1-3 0202 OG M1 GPImisfoldII (PAS_chr1-3_0202_ERAD5B)
   PAS_chr1-3_0202_OG_M1_misf_G3 -> PAS_chr1-3_0202_OG_M1_misf_G4  (endoplasmic reticulum)

16382. PAS chr1-3 0202 OG M1 sec Ubc6p Ubc7p Hrd1p Hrd3p Der1p complex (PAS_chr1-3_0202_ERADM_sec_Ubc6p_Ubc7p_Hrd1p_Hrd3p_Der1p_complex)
   PAS_chr1-3_0202_OG_M1_misf_G4 -> PAS_chr1-3_0202_OG_M1_misf_G5  (endoplasmic reticulum)

16383. PAS chr1-3 0202 OG M1 ERADM2 sec Ubc6p Ubc7p Doa10p complex (PAS_chr1-3_0202_ERADM2_sec_Ubc6p_Ubc7p_Doa10p_complex)
   PAS_chr1-3_0202_OG_M1_misf_G4 -> PAS_chr1-3_0202_OG_M1_misf_G5  (endoplasmic reticulum)

16384. PAS chr1-3 0202 OG M1 cycle accumulation (PAS_chr1-3_0202_cycle_accumulation)
   PAS_chr1-3_0202_OG_M1_misf -> PAS_chr1-3_0202_OG_M1_misf2  (endoplasmic reticulum)

16385. PAS chr1-3 0202 OG M1 cycle accumulation sec acc kar2p complex (PAS_chr1-3_0202_cycle_accumulation_sec_acc_Kar2p_complex)
   120 ATP + 120 H2O + PAS_chr1-3_0202_OG_M1_misf2 -> 120 ADP + 120 Phosphate + 120 H+ + PAS_chr1-3_0202_OG_M1_misfolding_acc  (endoplasmic reticulum)

16386. PAS_chr1-3_0202_OG_M1_COPII_TransM_ERGL1B_sec_Sec12p_Sar1p_Sec23p_Sec24p_Bet1p_Bos1p_complex Pre budding complex forming for soluble proteins (PAS_chr1-3_0202_COPII_TransM_ERGL1B_sec_Sec12p_Sar1p_Sec23p_Sec24p_Bet1p_Bos1p_complex)
   H2O + GTP + PAS_chr1-3_0202_OG_M1 -> Phosphate + H+ + GDP + PAS_chr1-3_0202_OG_M1_COP_coated  (endoplasmic reticulum)

16387. PAS_chr1-3_0202_OG_M1_COPII_TransM_ERGL1B_sec_Sec12p_Sar1p_Shl23p_Lst1p_Bet1p_Bos1p_complex Pre budding complex forming for soluble proteins (PAS_chr1-3_0202_COPII_TransM_ERGL1B_sec_Sec12p_Sar1p_Shl23p_Lst1p_Bet1p_Bos1p_complex)
   H2O + GTP + PAS_chr1-3_0202_OG_M1 -> Phosphate + H+ + GDP + PAS_chr1-3_0202_OG_M1_COP_coated  (endoplasmic reticulum)

16388. PAS_chr1-3_0209_Post_translation_PSTB_sec_Sgt2_Get4_Get5_complex
   PAS_chr1-3_0209_peptide -> PAS_chr1-3_0209_translocate_1  (cytoplasm)

16389. PAS_chr1-3_0209_Post_translation_PSTB_sec_Get3_complex
   H2O + ATP + PAS_chr1-3_0209_translocate_1 -> H+ + Phosphate + ADP + PAS_chr1-3_0209_translocate_2  (cytoplasm)

16390. PAS_chr1-3_0236_Post_translation_PSTA_sec_RAC_complex
   PAS_chr1-3_0236_peptide -> PAS_chr1-3_0236_translocate_1  (cytoplasm)

16391. PAS_chr1-3_0236_Post_translation_PSTA_sec_Ssa1_Ydj1_Snl1_complex
   H2O + ATP + PAS_chr1-3_0236_translocate_1 -> H+ + Phosphate + ADP + PAS_chr1-3_0236_translocate_2  (cytoplasm)

16392. PAS_chr1-3_0236_Post_translation_PSTA_sec_SEC61SEC63C_complex
   PAS_chr1-3_0236_translocate_2 -> PAS_chr1-3_0236_translocate_3  (cytoplasm)

16393. PAS_chr1-3_0236_ERNG_NG_OSTC_complex ER N-glycosylation (PAS_chr1-3_0236_ERNG_NG_sec_OSTC_complex)
   (Glc)3(GlcNAc)2(Man)9(PP-Dol)1 + PAS_chr1-3_0236 -> Dolichyl phosphate + PAS_chr1-3_0236_G3M9  (endoplasmic reticulum)

16394. PAS_chr1-3_0236_ERNG_FLI_NG_Cwh41p_complex ER Glycan trimming I (PAS_chr1-3_0236_ERNG_FLI_NG_sec_Cwh41p_complex)
   H2O + PAS_chr1-3_0236_G3M9 -> D-Glucose + PAS_chr1-3_0236_G2M9  (endoplasmic reticulum)

16395. PAS_chr1-3_0236_ERNG_FLII_NG_Rot2p_complex ER Glycan trimming II (PAS_chr1-3_0236_ERNG_FLII_NG_sec_Rot2p_complex)
   H2O + PAS_chr1-3_0236_G2M9 -> D-Glucose + PAS_chr1-3_0236_G1M9  (endoplasmic reticulum)

16396. PAS_chr1-3_0236_ERNG_FLIII_NG_Rot2p_complex ER Glycan trimming III (PAS_chr1-3_0236_ERNG_FLIII_NG_sec_Rot2p_complex)
   H2O + PAS_chr1-3_0236_G1M9 -> D-Glucose + PAS_chr1-3_0236_M9  (endoplasmic reticulum)

16397. PAS_chr1-3_0236_ERNG_FLIV_NG_Mns1p_complex ER demanosylation I (PAS_chr1-3_0236_ERNG_FLIV_NG_sec_Mns1p_complex)
   H2O + PAS_chr1-3_0236_M9 -> D-Mannose + PAS_chr1-3_0236_M8  (endoplasmic reticulum)

16398. PAS_chr1-3_0236_M8_COPII_TransM_ERGL1B_sec_Sec12p_Sar1p_Sec23p_Sec24p_Bet1p_Bos1p_complex Pre budding complex forming for soluble proteins (PAS_chr1-3_0236_COPII_TransM_ERGL1B_sec_Sec12p_Sar1p_Sec23p_Sec24p_Bet1p_Bos1p_complex)
   H2O + GTP + PAS_chr1-3_0236_M8 -> Phosphate + H+ + GDP + PAS_chr1-3_0236_M8_COP_coated  (endoplasmic reticulum)

16399. PAS_chr1-3_0236_M8_COPII_TransM_ERGL1B_sec_Sec12p_Sar1p_Shl23p_Lst1p_Bet1p_Bos1p_complex Pre budding complex forming for soluble proteins (PAS_chr1-3_0236_COPII_TransM_ERGL1B_sec_Sec12p_Sar1p_Shl23p_Lst1p_Bet1p_Bos1p_complex)
   H2O + GTP + PAS_chr1-3_0236_M8 -> Phosphate + H+ + GDP + PAS_chr1-3_0236_M8_COP_coated  (endoplasmic reticulum)

16400. PAS chr1-3 0236 M9 ERAD misfold sec Kar2p complex (PAS_chr1-3_0236_misfold_ERAD_sec_Kar2p_complex)
   5 ATP + 5 H2O + PAS_chr1-3_0236_M9 -> 5 ADP + 5 Phosphate + 5 H+ + PAS_chr1-3_0236_M9_misf  (endoplasmic reticulum)

16401. PAS chr1-3 0236 M9 ERAD2B (PAS_chr1-3_0236_ERAD2B)
   PAS_chr1-3_0236_M9_misf -> PAS_chr1-3_0236_M9_misf_G1  (endoplasmic reticulum)

16402. PAS_chr1-3_0236_M9_ER demanosylation_s_ERAD3A_sec_Mns1p_complex (PAS_chr1-3_0236_ERAD3A_sec_Mns1p_complex)
   H2O + PAS_chr1-3_0236_M9_misf_G1 -> D-Mannose + PAS_chr1-3_0236_M9_misf_G2  (endoplasmic reticulum)

16403. PAS_chr1-3_0236_M9_ERNG_FL_NG_Htm1p_Pdi1P complex ER demanosylation (PAS_chr1-3_0236_ERAD4A_sec_Mnl1p_Pdi1p_complex)
   H2O + PAS_chr1-3_0236_M9_misf_G2 -> D-Mannose + PAS_chr1-3_0236_M9_misf_G3  (endoplasmic reticulum)

16404. PAS chr1-3 0236 M9 GPImisfoldII (PAS_chr1-3_0236_ERAD5B)
   PAS_chr1-3_0236_M9_misf_G3 -> PAS_chr1-3_0236_M9_misf_G4  (endoplasmic reticulum)

16405. PAS chr1-3 0236 M9 sec Ubc6p Ubc7p Hrd1p Hrd3p Der1p complex (PAS_chr1-3_0236_ERADM_sec_Ubc6p_Ubc7p_Hrd1p_Hrd3p_Der1p_complex)
   PAS_chr1-3_0236_M9_misf_G4 -> PAS_chr1-3_0236_M9_misf_G5  (endoplasmic reticulum)

16406. PAS chr1-3 0236 M9 ERADM2 sec Ubc6p Ubc7p Doa10p complex (PAS_chr1-3_0236_ERADM2_sec_Ubc6p_Ubc7p_Doa10p_complex)
   PAS_chr1-3_0236_M9_misf_G4 -> PAS_chr1-3_0236_M9_misf_G5  (endoplasmic reticulum)

16407. PAS chr1-3 0236 M9 cycle accumulation (PAS_chr1-3_0236_cycle_accumulation)
   PAS_chr1-3_0236_M9_misf -> PAS_chr1-3_0236_M9_misf2  (endoplasmic reticulum)

16408. PAS chr1-3 0236 M9 cycle accumulation sec acc kar2p complex (PAS_chr1-3_0236_cycle_accumulation_sec_acc_Kar2p_complex)
   50 ATP + 50 H2O + PAS_chr1-3_0236_M9_misf2 -> 50 ADP + 50 Phosphate + 50 H+ + PAS_chr1-3_0236_M9_misfolding_acc  (endoplasmic reticulum)

16409. PAS_chr1-4_0010 folding into c (PAS_chr1-4_0010_folding_c)
   PAS_chr1-4_0010_peptide -> PAS_chr1-4_0010_folding  (cytoplasm)

16410. PAS_chr1-4_0010 Misfolding (PAS_chr1-4_0010_misfold_c)
   PAS_chr1-4_0010_folding -> PAS_chr1-4_0010_misfolding  (cytoplasm)

16411. PAS_chr1-4_0010 Misfolding (PAS_chr1-4_0010_degradation_misfolding_c)
   PAS_chr1-4_0010_misfolding -> PAS_chr1-4_0010_subunit  (cytoplasm)

16412. r_PAS_chr1-4_0010_subunit_degradation
   871 H2O + 871 ATP + PAS_chr1-4_0010_subunit -> 871 H+ + 871 Phosphate + 27 L-Glutamine + 50 L-Glutamate + 871 ADP + 15 L-Methionine + 56 L-Serine + 38 L-Alanine + 40 L-Aspartate + 15 Glycine + 34 L-Asparagine + 31 L-Arginine + 3 L-Tryptophan + 23 L-Phenylalanine + 43 L-Lysine + 20 L-Tyrosine + 35 L-Threonine + 9 L-Cysteine + 84 L-Leucine + 8 L-Histidine + 51 L-Valine + 31 L-Proline + 58 L-Isoleucine  (cytoplasm)

16413. PAS_chr1-4_0034 folding into c (PAS_chr1-4_0034_folding_c)
   PAS_chr1-4_0034_peptide -> PAS_chr1-4_0034_folding  (cytoplasm)

16414. PAS_chr1-4_0034 Misfolding (PAS_chr1-4_0034_misfold_c)
   PAS_chr1-4_0034_folding -> PAS_chr1-4_0034_misfolding  (cytoplasm)

16415. PAS_chr1-4_0034 Misfolding (PAS_chr1-4_0034_degradation_misfolding_c)
   PAS_chr1-4_0034_misfolding -> PAS_chr1-4_0034_subunit  (cytoplasm)

16416. r_PAS_chr1-4_0034_subunit_degradation
   403 H2O + 403 ATP + PAS_chr1-4_0034_subunit -> 403 H+ + 403 Phosphate + 12 L-Glutamine + 25 L-Glutamate + 403 ADP + 9 L-Methionine + 21 L-Serine + 12 L-Alanine + 16 L-Aspartate + 14 Glycine + 17 L-Asparagine + 16 L-Arginine + 3 L-Tryptophan + 17 L-Phenylalanine + 16 L-Lysine + 15 L-Tyrosine + 11 L-Threonine + 5 L-Cysteine + 28 L-Leucine + 9 L-Histidine + 20 L-Valine + 19 L-Proline + 26 L-Isoleucine  (cytoplasm)

16417. PAS_chr1-4_0037_Post_translation_PSTA_sec_RAC_complex
   PAS_chr1-4_0037_peptide -> PAS_chr1-4_0037_translocate_1  (cytoplasm)

16418. PAS_chr1-4_0037_Post_translation_PSTA_sec_Ssa1_Ydj1_Snl1_complex
   H2O + ATP + PAS_chr1-4_0037_translocate_1 -> H+ + Phosphate + ADP + PAS_chr1-4_0037_translocate_2  (cytoplasm)

16419. PAS_chr1-4_0037_Post_translation_PSTA_sec_SEC61SEC63C_complex
   PAS_chr1-4_0037_translocate_2 -> PAS_chr1-4_0037_translocate_3  (cytoplasm)

16420. PAS_chr1-4_0037_ERNG_NG_OSTC_complex ER N-glycosylation (PAS_chr1-4_0037_ERNG_NG_sec_OSTC_complex)
   (Glc)3(GlcNAc)2(Man)9(PP-Dol)1 + PAS_chr1-4_0037 -> Dolichyl phosphate + PAS_chr1-4_0037_G3M9  (endoplasmic reticulum)

16421. PAS_chr1-4_0037_ERNG_FLI_NG_Cwh41p_complex ER Glycan trimming I (PAS_chr1-4_0037_ERNG_FLI_NG_sec_Cwh41p_complex)
   H2O + PAS_chr1-4_0037_G3M9 -> D-Glucose + PAS_chr1-4_0037_G2M9  (endoplasmic reticulum)